# Cardiolipin Biosynthesis CL(i-14:0/i-17:0/i-14:0/i-21:0) (SMP0063387, PW064346)

Organism: Homo sapiens
Category: Disease

## Description
Cardiolipin (CL) is an important component of the inner mitochondrial membrane where it constitutes about 20% of the total lipid composition. It is essential for the optimal function of numerous enzymes that are involved in mitochondrial energy metabolism. (Wikipedia) Cardiolipin biosynthesis occurs mainly in the mitochondria, but there also exists an alternative synthesis route for CDP-diacylglycerol that takes place in the endoplasmic reticulum. This second route may supplement this pathway. All membrane-localized enzymes are coloured dark green in the image. First, dihydroxyacetone phosphate (or glycerone phosphate) from glycolysis is used by the cytosolic enzyme glycerol-3-phosphate dehydrogenase [NAD(+)] to synthesize sn-glycerol 3-phosphate. Second, the mitochondrial outer membrane enzyme glycerol-3-phosphate acyltransferase esterifies an acyl-group to the sn-1 position of sn-glycerol 3-phosphate to form 1-acyl-sn-glycerol 3-phosphate (lysophosphatidic acid or LPA). Third, the enzyme 1-acyl-sn-glycerol-3-phosphate acyltransferase converts LPA into phosphatidic acid (PA or 1,2-diacyl-sn-glycerol 3-phosphate) by esterifying an acyl-group to the sn-2 position of the glycerol backbone. PA is then transferred to the inner mitochondrial membrane to continue cardiolipin synthesis. Fourth, magnesium-dependent phosphatidate cytidylyltransferase catalyzes the conversion of PA into CDP-diacylglycerol. Fifth, CDP-diacylglycerol--glycerol-3-phosphate 3-phosphatidyltransferase synthesizes phosphatidylglycerophosphate (PGP). Sixth, phosphatidylglycerophosphatase and protein-tyrosine phosphatase dephosphorylates PGP to form phosphatidylglycerol (PG). Last, cardiolipin synthase catalyzes the synthesis of cardiolipin by transferring a phosphatidyl group from a second CDP-diacylglycerol to PG. It requires a divalent metal cation cofactor. Newly synthesized cardiolipins undergo remodeling, a process carried out by the enzyme tafazzin. A mutated tafazzin gene disrupts this post-synthetic remodeling and causes Barth syndrome (BTHS), an X-linked human disease (PMID: 16973164). BTHS patients seem to lack acyl specificity and consequently, many potential cardiolipin species can exist (PMID: 16226238).

## Reactions
1. NADH + Dihydroxyacetone phosphate + Hydrogen Ion => NAD + Glycerol 3-phosphate; catalyst: Glycerol-3-phosphate dehydrogenase [NAD(+)], cytoplasmic (GPD1)
2. Isotetradecanoyl-CoA + Glycerol 3-phosphate => Coenzyme A + LPA(i-14:0/0:0); catalyst: Glycerol-3-phosphate acyltransferase 1, mitochondrial (GPAM)
3. LPA(i-14:0/0:0) + Isoheptadecanoyl-CoA => Coenzyme A + PA(i-14:0/i-17:0); catalyst: 1-acyl-sn-glycerol-3-phosphate acyltransferase epsilon (AGPAT5)
4. Cytidine triphosphate + PA(i-14:0/i-17:0) => CDP-DG(i-14:0/i-17:0) + Pyrophosphate; catalyst: Phosphatidate cytidylyltransferase 2 (CDS2); EC 2.7.7.41
5. CDP-DG(i-14:0/i-17:0) + Glycerol 3-phosphate => Cytidine monophosphate + PGP(i-14:0/i-17:0); catalyst: CDP-diacylglycerol--glycerol-3-phosphate 3-phosphatidyltransferase, mitochondrial (PGS1); EC 2.7.8.5
6. PGP(i-14:0/i-17:0) + Water => PG(i-14:0/i-17:0) + Phosphate; catalyst: Phosphatidylglycerophosphatase and protein-tyrosine phosphatase 1 (PTPMT1)
7. PG(i-14:0/i-17:0) + CDP-DG(i-14:0/i-21:0) => Cytidine monophosphate + CL(i-14:0/i-17:0/i-14:0/i-21:0); catalyst: Cardiolipin synthase (CRLS1)

## Linked pathways
Glycolysis via Dihydroxyacetone phosphate

## Proteins
Phosphatidate cytidylyltransferase 2 (CDS2, O95674); Cardiolipin synthase (CRLS1, Q9UJA2); CDP-diacylglycerol--glycerol-3-phosphate 3-phosphatidyltransferase, mitochondrial (PGS1, Q32NB8); Glycerol-3-phosphate acyltransferase 1, mitochondrial (GPAM, Q9HCL2); Glycerol-3-phosphate dehydrogenase [NAD(+)], cytoplasmic (GPD1, P21695); Phosphatidylglycerophosphatase and protein-tyrosine phosphatase 1 (PTPMT1, Q8WUK0); 1-acyl-sn-glycerol-3-phosphate acyltransferase epsilon (AGPAT5, Q9NUQ2)

## Metabolites
CDP-DG(i-14:0/i-17:0); CDP-DG(i-14:0/i-21:0); CL(i-14:0/i-17:0/i-14:0/i-21:0); Coenzyme A; Cytidine monophosphate; Cytidine triphosphate; Dihydroxyacetone phosphate; Glycerol 3-phosphate; Hydrogen Ion; Isoheptadecanoyl-CoA; Isotetradecanoyl-CoA; LPA(i-14:0/0:0); NAD; NADH; PA(i-14:0/i-17:0); PG(i-14:0/i-17:0); PGP(i-14:0/i-17:0); Phosphate; Pyrophosphate; Water

## References
PMID 16678169, PMID 21173190, PMID 22409430, PMID 18238778, PMID 16460752, PMID 24549054, PMID 7772607, PMID 14702039, PMID 17974005